AGORA2 Escherichia coli 88 1042: Drug metabolism (part 2 of 2)
Organism: Escherichia coli 88 1042
184 reactions and 5 genes.

reaction | equation | compartment | EC | gene rule | PMID
GMFL_MI_GLC_GLCAASE: M1 Glucuronide beta-glucuronidase | M1 Glucuronide + Water => D-glucuronate + Gemfibrozil M1 (4-Ring Hydroxylated Metabolite) + proton | cytosol | - | 1005398.3.2230_56.peg or 1005398.3.2231_56.peg | -
GTACMP_GLCAASE: glucuronide-thiomethyl-acetaminophen conjugate beta-glucuronidase | glucuronide-thiomethyl-acetaminophen conjugate + Water => D-glucuronate + thiomethyl-conjugate-acetaminophen | cytosol | - | 1005398.3.2230_56.peg or 1005398.3.2231_56.peg | -
HKtpp: H+/K+ Gastric/Non-Gastric P-ATPase And ABC ATPase, periplasmatic | ATP [cytosol] + Water [cytosol] + potassium [periplasm] => ADP [cytosol] + proton [periplasm] + potassium [cytosol] + hydrogenphosphate [cytosol] | several | 3.6.3.10, 3.6.3.12 | - | -
HST_37_DIGLC_GLCAASE: Hesperetin 3 7-Diglucuronide beta-glucuronidase | Water + Hesperetin 3,7-Diglucuronide => D-glucuronate + Hesperetin 7-O-Glucuronide (Aglycone Of Hesperidin) | cytosol | - | 1005398.3.2230_56.peg or 1005398.3.2231_56.peg | -
HST_7_GLC_GLCAASE: Hesperetin 7-O-Glucuronide (Aglycone Of Hesperidin) beta-glucuronidase | Water + Hesperetin 7-O-Glucuronide (Aglycone Of Hesperidin) => D-glucuronate + Hesperetin | cytosol | - | 1005398.3.2230_56.peg or 1005398.3.2231_56.peg | -
HST_37_DIGLC_GLCAASE2: Hesperetin 3 7-Diglucuronide beta-glucuronidase | Water + Hesperetin 3,7-Diglucuronide => D-glucuronate + Hesperetin 3-O-Glucuronide (Aglycone Of Hesperidin) | cytosol | - | 1005398.3.2230_56.peg or 1005398.3.2231_56.peg | -
HST_3_GLC_GLCAASE: Hesperetin 3-O-Glucuronide (Aglycone Of Hesperidin) beta-glucuronidase | Water + Hesperetin 3-O-Glucuronide (Aglycone Of Hesperidin) => D-glucuronate + Hesperetin | cytosol | - | 1005398.3.2230_56.peg or 1005398.3.2231_56.peg | -
HST_3GLC_7S_GLCAASE: Hesperetin 3-O-Glucuronide 7-Sulfate beta-glucuronidase | Water + Hesperetin 3-O-Glucuronide 7-Sulfate => D-glucuronate + proton + Hesperetin 7-O-Sulfate | cytosol | - | 1005398.3.2230_56.peg or 1005398.3.2231_56.peg | -
HST_7GLC_3S_GLCAASE: Hesperetin 7-O-Glucuronide 3-Sulfate beta-glucuronidase | Water + Hesperetin 7-O-Glucuronide 3-Sulfate => D-glucuronate + proton + Hesperetin 3-O-Sulfate | cytosol | - | 1005398.3.2230_56.peg or 1005398.3.2231_56.peg | -
IBUPGLUC_GLCAASE: ibuprofen acyl glucuronide beta-glucuronidase | Water + ibuprofen acyl glucuronide => D-glucuronate + proton + ibuprofen-S | cytosol | - | 1005398.3.2230_56.peg or 1005398.3.2231_56.peg | -
IMN_GLC_GLCAASE: Indomethacin Glucuronide beta-glucuronidase | Water + Indomethacin Glucuronide => D-glucuronate + proton + Indomethacin | cytosol | - | 1005398.3.2230_56.peg or 1005398.3.2231_56.peg | -
INV_M1_GLCAASE: Indanyl Glucuronide M1 beta-glucuronidase | Water + Indanyl Glucuronide M1 => D-glucuronate + proton + Indinavir | cytosol | - | 1005398.3.2230_56.peg or 1005398.3.2231_56.peg | -
ISNZDAc: 5-aminosalicylic acid acetylation | Acetyl-CoA + Isoniazid <=> N-Acetylisoniazid + Coenzyme A | cytosol | - | 1005398.3.2058_48.peg or 1005398.3.2059_48.peg | -
ISOSORBIDE_5MN_GLC_GLCAASE: Isosorbide 5-Mononitrate 2-Beta-D-Glucuronide beta-glucuronidase | Water + Isosorbide 5-Mononitrate 2-Beta-D-Glucuronide => D-glucuronate + Isosorbide 5-Mononitrate | cytosol | - | 1005398.3.2230_56.peg or 1005398.3.2231_56.peg | -
KPROFEN_GLC_GLCAASE: Ketoprofen Glucuronide beta-glucuronidase | Water + Ketoprofen Glucuronide => D-glucuronate + proton + Ketoprofen (2-(3-Benzoylphenyl)Propionic Acid) | cytosol | - | 1005398.3.2230_56.peg or 1005398.3.2231_56.peg | -
LSTN1GLUC_GLCAASE: Losartan-N1-glucuronide beta-glucuronidase | Water + Losartan-N1-glucuronide => D-glucuronate + proton + Losartan | cytosol | - | 1005398.3.2230_56.peg or 1005398.3.2231_56.peg | -
LSTNM4_GLCAASE: Losartan-M4 (glucuronide derivative) beta-glucuronidase | Water + Losartan-M4 (glucuronide derivative) => D-glucuronate + proton + Losartan-E3174/ losartan-M6 | cytosol | - | 1005398.3.2230_56.peg or 1005398.3.2231_56.peg | -
LSTNM7_GLCAASE: Losartan-N2-glucuronide / Losartan-M7 beta-glucuronidase | Water + Losartan-N2-glucuronide / Losartan-M7 => D-glucuronate + proton + Losartan | cytosol | - | 1005398.3.2230_56.peg or 1005398.3.2231_56.peg | -
MDZGLC_GLCAASE: Midazolam-glucuronide beta-glucuronidase | Water + Midazolam-Glucuronide => D-glucuronate + proton + Midazolam | cytosol | - | 1005398.3.2230_56.peg or 1005398.3.2231_56.peg | -
MDZ_GLC_GLCAASE: Midazolam Glucuronide beta-glucuronidase | Water + Midazolam Glucuronide => D-glucuronate + Midazolam | cytosol | - | 1005398.3.2230_56.peg or 1005398.3.2231_56.peg | -
MISO_GLC_GLCAASE: Misonidazole Glucuronide beta-glucuronidase | Water + Misonidazole Glucuronide => D-glucuronate + Misonidazole | cytosol | - | 1005398.3.2230_56.peg or 1005398.3.2231_56.peg | -
MRPHN_3GLC_GLCAASE: Morphine 3-Glucuronide beta-glucuronidase | Water + Morphine 3-Glucuronide => D-glucuronate + proton + Morphine | cytosol | - | 1005398.3.2230_56.peg or 1005398.3.2231_56.peg | -
MRPHN_6GLC_GLCAASE: Morphine 6-Glucuronide beta-glucuronidase | Water + Morphine 6-Glucuronide => D-glucuronate + proton + Morphine | cytosol | - | 1005398.3.2230_56.peg or 1005398.3.2231_56.peg | -
MTZ_GLC_GLCAASE: Metronidazole Beta-D-Glucuronide beta-glucuronidase | Water + Metronidazole Beta-D-Glucuronide => D-glucuronate + Metronidazole | cytosol | - | 1005398.3.2230_56.peg or 1005398.3.2231_56.peg | -
NSLDP_M5_GLC_GLCAASE: Nisoldipine (M5) Glucuronide beta-glucuronidase | Water + Nisoldipine (M5) Glucuronide => D-glucuronate + proton + Nisoldipine (M5) | cytosol | - | 1005398.3.2230_56.peg or 1005398.3.2231_56.peg | -
NVERP_GLC_GLCAASE: Norverapamil Glucuronide beta-glucuronidase | Water + proton + Norverapamil Glucuronide => D-glucuronate + Norverapamil | cytosol | - | 1005398.3.2230_56.peg or 1005398.3.2231_56.peg | -
NVERPtepp: beta-glucuronidase reaction product export Norverapamil, periplasmatic | Norverapamil [cytosol] => Norverapamil [periplasm] | several | - | - | -
NZP_NRepp: Nitrazepam Microbiota nitroreduction, periplasmatic | 3 proton [periplasm] + 3 Nicotinamide adenine dinucleotide phosphate - reduced [cytosol] + Nitrazepam, Benzalin, Neozepam [periplasm] <=> 7-Amino Nitrozepam [periplasm] + 2 Water [periplasm] + 3 Nicotinamide adenine dinucleotide phosphate [cytosol] | several | - | - | -
N_OH_PHTN_GLC_GLCAASE: N-Hydroxylated Phenacetin Glucuronide beta-glucuronidase | N-Hydroxylated Phenacetin Glucuronide + Water => N-Hydroxylated Phenacetin + D-glucuronate | cytosol | - | 1005398.3.2230_56.peg or 1005398.3.2231_56.peg | -
ODSM_EGLTMN_GLC_GLCAASE: O-Desmethylepigalantamine Glucuronide beta-glucuronidase | Water + O-Desmethylepigalantamine Glucuronide => D-glucuronate + O-Desmethylepigalantamine | cytosol | - | 1005398.3.2230_56.peg or 1005398.3.2231_56.peg | -
ODSM_GLTMN_GLC_GLCAASE: O-Desmethylgalantamine Glucuronide beta-glucuronidase | Water + O-Desmethylgalantamine Glucuronide => D-glucuronate + O-Desmethylgalantamine | cytosol | - | 1005398.3.2230_56.peg or 1005398.3.2231_56.peg | -
OH_ETR_GLC_GLCAASE: Etravarine Monohydroxylated Glucuronide (M7) beta-glucuronidase | Water + Etravarine Monohydroxylated Glucuronide (M7) => D-glucuronate + proton + Etravarine Monohydroxylated (M1, M2, M3) | cytosol | - | 1005398.3.2230_56.peg or 1005398.3.2231_56.peg | -
OH_PBL_GLC_GLCAASE: Phenobarbital O-Glucuronide beta-glucuronidase | Water + Phenobarbital O-Glucuronide => D-glucuronate + P-Hydroxyphenobarbital | cytosol | - | 1005398.3.2230_56.peg or 1005398.3.2231_56.peg | -
PHPPA_GLC_GLCAASE: 3-(3-Hydroxyphenyl)Propionate Glucuronide beta-glucuronidase | Water + 3-(3-Hydroxyphenyl)Propionate Glucuronide => D-glucuronate + p-hydroxyphenylpropionic acid | cytosol | - | 1005398.3.2230_56.peg or 1005398.3.2231_56.peg | -
PHTN_GLC_GLCAASE: Phenacetin Glucuronide beta-glucuronidase | Water + Phenacetin Glucuronide => N-Hydroxylated Phenacetin + D-glucuronate | cytosol | - | 1005398.3.2230_56.peg or 1005398.3.2231_56.peg | -
PROB_GLC_GLCAASE: Probenecid Acyl Beta-D-Glucuronide beta-glucuronidase | Water + Probenecid Acyl Beta-D-Glucuronide => D-glucuronate + proton + Probenecid | cytosol | - | 1005398.3.2230_56.peg or 1005398.3.2231_56.peg | -
PRONT_GLC_GLCAASE: Prontosil Glucuronide beta-glucuronidase | Water + Prontosil Glucuronide => D-glucuronate + Prontosil | cytosol | - | 1005398.3.2230_56.peg or 1005398.3.2231_56.peg | -
PROPL_GLC_GLCAASE: Propranolol Glucuronide beta-glucuronidase | Water + Propranolol Glucuronide => D-glucuronate + Propranolol | cytosol | - | 1005398.3.2230_56.peg or 1005398.3.2231_56.peg | -
PRX_MII_GLC_GLCAASE: Paroxetine Mii Glucuronide beta-glucuronidase | Water + Paroxetine Mii Glucuronide => D-glucuronate + proton + Paroxetine Mii | cytosol | - | 1005398.3.2230_56.peg or 1005398.3.2231_56.peg | -
PRX_MI_GLC_GLCAASE: Paroxetine Mi Glucuronide beta-glucuronidase | Water + Paroxetine Mi Glucuronide => D-glucuronate + proton + Paroxetine Mi | cytosol | - | 1005398.3.2230_56.peg or 1005398.3.2231_56.peg | -
PTVSTGLUC_GLCAASE: pitavastatin-glucuronide beta-glucuronidase | 2 Water + pitavastatin-glucuronide => 2 D-glucuronate + 2 proton + pitavastatin | cytosol | - | 1005398.3.2230_56.peg or 1005398.3.2231_56.peg | -
PVSGLUC_GLCAASE: pravastatin glucuronide beta-glucuronidase | Water + pravastatin glucuronide => D-glucuronate + pravastatin | cytosol | - | 1005398.3.2230_56.peg or 1005398.3.2231_56.peg | -
R406_GLC_GLCAASE: Lactam N-Glucuronide Of R406 beta-glucuronidase | Water + Lactam N-Glucuronide Of R406 => D-glucuronate + proton + R406 | cytosol | - | 1005398.3.2230_56.peg or 1005398.3.2231_56.peg | -
R529_GLC_GLCAASE: Glucuronide R529 beta-glucuronidase | Water + Glucuronide R529 => D-glucuronate + proton + R529 | cytosol | - | 1005398.3.2230_56.peg or 1005398.3.2231_56.peg | -
REGFNB_GLC_GLCAASE: Regorafenib-glucuronide beta-glucuronidase | Water + regorafenib-N-ß-glucuronide => D-glucuronate + proton + Regorafenib | cytosol | - | 1005398.3.2230_56.peg or 1005398.3.2231_56.peg | -
REP_GLC_GLCAASE: Repaglinide Acyl-Beta-D-Glucuronide beta-glucuronidase | Water + Repaglinide Acyl-Beta-D-Glucuronide => D-glucuronate + proton + Repaglinide | cytosol | - | 1005398.3.2230_56.peg or 1005398.3.2231_56.peg | -
RPN_104557_CB_GLC_GLCAASE: SKF 104557 Carbamyl Glucuronide beta-glucuronidase | Water + SKF 104557 Carbamyl Glucuronide => Carbon dioxide + D-glucuronate + proton + SKF 104557 (N-Despropyl Ropinirole) | cytosol | - | 1005398.3.2230_56.peg or 1005398.3.2231_56.peg | -
RPN_96990_GLC_GLCAASE: SKF 96990 Glucuronide beta-glucuronidase | Water + SKF 96990 Glucuronide => D-glucuronate + SKF 96990 | cytosol | - | 1005398.3.2230_56.peg or 1005398.3.2231_56.peg | -
RPN_OH_GLC_GLCAASE: SKF 89124 Glucuronide beta-glucuronidase | Water + SKF 89124 Glucuronide => D-glucuronate + Hydroxy Ropinirole | cytosol | - | 1005398.3.2230_56.peg or 1005398.3.2231_56.peg | -
RSVGLUC_GLCAASE: rosuvastatin-glucuronide beta-glucuronidase | 2 Water + rosuvastatin-glucuronide => 2 D-glucuronate + 2 proton + rosuvastatin | cytosol | - | 1005398.3.2230_56.peg or 1005398.3.2231_56.peg | -
R_6OH_WARF_GLC_GLCAASE: R-6-Hydroxywarfarin Glucuronate beta-glucuronidase | R-6-Hydroxywarfarin Glucuronate + Water => R-6-Hydroxywarfarin + D-glucuronate + 2 proton | cytosol | - | 1005398.3.2230_56.peg or 1005398.3.2231_56.peg | -
R_7OH_WARF_GLC_GLCAASE: R-7-Hydroxy Warfarin Glucuronate beta-glucuronidase | R-7-Hydroxy Warfarin Glucuronate + Water => R-7-Hydroxywarfarin + D-glucuronate + 2 proton | cytosol | - | 1005398.3.2230_56.peg or 1005398.3.2231_56.peg | -
R_8OH_WARF_GLC_GLCAASE: R-8-Hydroxywarfarin Glucuronate beta-glucuronidase | R-8-Hydroxywarfarin Glucuronate + Water => R-8-Hydroxywarfarin + D-glucuronate + 2 proton | cytosol | - | 1005398.3.2230_56.peg or 1005398.3.2231_56.peg | -
SCH_488128_GLCAASE: SCH 488128 beta-glucuronidase | Water + SCH 488128 => Ezetimibe + D-glucuronate | cytosol | - | 1005398.3.2230_56.peg or 1005398.3.2231_56.peg | -
SCH_57871_GLC_GLCAASE: SCH 57871 Glucuronide beta-glucuronidase | Water + SCH 57871 Glucuronide => D-glucuronate + SCH 57871 | cytosol | - | 1005398.3.2230_56.peg or 1005398.3.2231_56.peg | -
SELRdmqpp: Selenate reductase (2-demethylmenaquinone), periplasmatic | 2-Demethylmenaquinol 8 [cytosol] + selenate [periplasm] => 2-Demethylmenaquinone 8 [cytosol] + Water [periplasm] + selenite [periplasm] | several | - | - | -
SELRmqpp: Selenate reductase (Menaquinol), periplasmatic | Menaquinol 8 [cytosol] + selenate [periplasm] => Water [periplasm] + Menaquinone 8 [cytosol] + selenite [periplasm] | several | - | - | -
SFND_1689_GLC_GLCAASE: Nw 1689 Acyl Glucuronide beta-glucuronidase | Water + Nw 1689 Acyl Glucuronide => D-glucuronate + proton + Nw 1689 (N-Dealkylated Safinamide) | cytosol | - | 1005398.3.2230_56.peg or 1005398.3.2231_56.peg | -
SFTZ_GLC_GLCAASE: Sulfathiazole Glucuronide beta-glucuronidase | Water + Sulfathiazole Glucuronide => D-glucuronate + Sulfathiazole | cytosol | - | 1005398.3.2230_56.peg or 1005398.3.2231_56.peg | -
SIMVGLUC_GLCAASE: simvastatin-acyl-glucuronide beta-glucuronidase | Water + simvastatin-acyl-glucuronide => D-glucuronate + proton + simvastatin dihydroxy acid form | cytosol | - | 1005398.3.2230_56.peg or 1005398.3.2231_56.peg | -
SMAP_GLC_GLCAASE: 2-Sulfamoylacetylphenol Glucuronide beta-glucuronidase | Water + 2-Sulfamoylacetylphenol Glucuronide => D-glucuronate + proton + 2-Sulfamoylacetylphenol | cytosol | - | 1005398.3.2230_56.peg or 1005398.3.2231_56.peg | -
SN38G_GLCAASE: SN38 glucuronide beta-glucuronidase | Water + SN38 glucuronide => D-glucuronate + proton + SN-38 | cytosol | - | 1005398.3.2230_56.peg or 1005398.3.2231_56.peg | -
SPZ_GLC_GLCAASE: Sulfinpyrazone Glucuronide beta-glucuronidase | Water + Sulfinpyrazone Glucuronide => D-glucuronate + Sulfinpyrazone | cytosol | - | 1005398.3.2230_56.peg or 1005398.3.2231_56.peg | -
SPZ_SFN_GLC_GLCAASE: Sulfinpyrazone Sulfone Glucuronide beta-glucuronidase | Water + Sulfinpyrazone Sulfone Glucuronide => D-glucuronate + Sulfinpyrazone Sulfone | cytosol | - | 1005398.3.2230_56.peg or 1005398.3.2231_56.peg | -
STG_M3_GLCAASE: Sitagliptin M3 (Ether Glucuronide Conjugate Of A Hydroxylated Derivative) beta-glucuronidase | Water + Sitagliptin M3 (Ether Glucuronide Conjugate Of A Hydroxylated Derivative) => D-glucuronate + Sitagliptin | cytosol | - | 1005398.3.2230_56.peg or 1005398.3.2231_56.peg | -
STG_M4_GLCAASE: Sitagliptin M4 (N-Carbomyl Glucuronide Conjugate) beta-glucuronidase | Water + proton + Sitagliptin M4 (N-Carbomyl Glucuronide Conjugate) => Carbon dioxide + D-glucuronate + Sitagliptin | cytosol | - | 1005398.3.2230_56.peg or 1005398.3.2231_56.peg | -
S_4OH_WARF_GLC_GLCAASE: S-4-Hydroxywarfarin Glucuronate beta-glucuronidase | S-4-Hydroxywarfarin Glucuronate + Water => S-4-Hydroxywarfarin + D-glucuronate + 2 proton | cytosol | - | 1005398.3.2230_56.peg or 1005398.3.2231_56.peg | -
S_6OH_WARF_GLC_GLCAASE: S-6-Hydroxywarfarin Glucuronate beta-glucuronidase | S-6-Hydroxywarfarin Glucuronate + Water => S-6-Hydroxywarfarin + D-glucuronate + 2 proton | cytosol | - | 1005398.3.2230_56.peg or 1005398.3.2231_56.peg | -
TAT_GLCAASE: N-(2-Methyl-3-Chlorophenyl)-Anthranilic Acid beta-glucuronidase | Water + N-(2-Methyl-3-Chlorophenyl)-Anthranilic Acid => D-glucuronate + proton + Tolfenamic Acid | cytosol | - | 1005398.3.2230_56.peg or 1005398.3.2231_56.peg | -
TGZ_GLC_GLCAASE: Troglitazone Glucuronide beta-glucuronidase | Water + Troglitazone Glucuronide => D-glucuronate + Troglitazone | cytosol | - | 1005398.3.2230_56.peg or 1005398.3.2231_56.peg | -
THD2pp: NAD(P) transhydrogenase, periplasmatic | 2 proton [periplasm] + Nicotinamide adenine dinucleotide - reduced [cytosol] + Nicotinamide adenine dinucleotide phosphate [cytosol] => 2 proton [cytosol] + Nicotinamide adenine dinucleotide [cytosol] + Nicotinamide adenine dinucleotide phosphate - reduced [cytosol] | several | 1.6.1.1 | - | -
TLF_A_M1_GLCAASE: N-(2-Hydroxymethyl-3-Chlorophenyl)-Anthranilic Acid beta-glucuronidase | Water + N-(2-Hydroxymethyl-3-Chlorophenyl)-Anthranilic Acid => D-glucuronate + proton + Tolfenamic Acid 2 | cytosol | - | 1005398.3.2230_56.peg or 1005398.3.2231_56.peg | -
TLF_A_M2_GLCAASE: N-(2-Hydroxymethyl-3-Chloro-4-Hydroxyphenyl)-Anthranilic Acid beta-glucuronidase | Water + N-(2-Hydroxymethyl-3-Chloro-4-Hydroxyphenyl)-Anthranilic Acid => D-glucuronate + proton + Tolfenamic Acid 2A | cytosol | - | 1005398.3.2230_56.peg or 1005398.3.2231_56.peg | -
TLF_A_M3_GLCAASE: N-(2-Formyl-3-Chlorophenyl) Anthranilic Acid beta-glucuronidase | Water + N-(2-Formyl-3-Chlorophenyl) Anthranilic Acid => D-glucuronate + proton + Tolfenamic Acid 3 | cytosol | - | 1005398.3.2230_56.peg or 1005398.3.2231_56.peg | -
TLF_A_M4A_GLCAASE: Tolfenamic Acid M4A beta-glucuronidase | Water + Tolfenamic Acid M4A => D-glucuronate + proton + Tolfenamic Acid 1A | cytosol | - | 1005398.3.2230_56.peg or 1005398.3.2231_56.peg | -
TLF_A_M4_GLCAASE: N-(2-Methyl-3- Chloro-4-Hydroxyphenyl)-Anthranilic Acid beta-glucuronidase | Water + N-(2-Methyl-3- Chloro-4-Hydroxyphenyl)-Anthranilic Acid => D-glucuronate + proton + Tolfenamic Acid 1A | cytosol | - | 1005398.3.2230_56.peg or 1005398.3.2231_56.peg | -
TLF_A_M5A_GLCAASE: Tolfenamic Acid M5A beta-glucuronidase | Water + Tolfenamic Acid M5A => D-glucuronate + Tolfenamic Acid 1B | cytosol | - | 1005398.3.2230_56.peg or 1005398.3.2231_56.peg | -
TLF_A_M5B_GLCAASE: Tolfenamic Acid M5B beta-glucuronidase | Water + Tolfenamic Acid M5B => D-glucuronate + N-(2-Methyl-3-Chloro-5-Hydroxyphenyl)-Anthranilic Acid | cytosol | - | 1005398.3.2230_56.peg or 1005398.3.2231_56.peg | -
TLF_A_M5_GLCAASE: N-(2-Methyl-3-Chloro-5-Hydroxyphenyl)-Anthranilic Acid beta-glucuronidase | Water + N-(2-Methyl-3-Chloro-5-Hydroxyphenyl)-Anthranilic Acid => D-glucuronate + proton + Tolfenamic Acid 1B | cytosol | - | 1005398.3.2230_56.peg or 1005398.3.2231_56.peg | -
TLF_A_M6_GLCAASE: N-(2-Carboxy-3-Chlorophenyl)-Anthranilic Acid beta-glucuronidase | Water + N-(2-Carboxy-3-Chlorophenyl)-Anthranilic Acid => D-glucuronate + proton + Tolfenamic Acid 4 | cytosol | - | 1005398.3.2230_56.peg or 1005398.3.2231_56.peg | -
TLF_A_M9_GLCAASE: N-(2-Methyl-3-Chloro-4-Metoxyphenyl)-Anthranilic Acid beta-glucuronidase | Water + N-(2-Methyl-3-Chloro-4-Metoxyphenyl)-Anthranilic Acid => D-glucuronate + proton + Tolfenamic Acid 1X | cytosol | - | 1005398.3.2230_56.peg or 1005398.3.2231_56.peg | -
TLMS_GLC_GLCAASE: Telmisartan Glucuronide beta-glucuronidase | Water + Telmisartan Glucuronide => D-glucuronate + proton + Telmisartan | cytosol | - | 1005398.3.2230_56.peg or 1005398.3.2231_56.peg | -
TOLCP_AC_GLC_GLCAASE: Tolcapone N-Acetyl Amino Glucuronide beta-glucuronidase | Water + Tolcapone N-Acetyl Amino Glucuronide => D-glucuronate + Tolcapone N-Acetyl Amino Metabolite | cytosol | - | 1005398.3.2230_56.peg or 1005398.3.2231_56.peg | -
TOLCP_AM_GLC_GLCAASE: Tolcapone Amine Glucuronide beta-glucuronidase | Water + Tolcapone Amine Glucuronide => D-glucuronate + Tolcapone Amine Derivative | cytosol | - | 1005398.3.2230_56.peg or 1005398.3.2231_56.peg | -
TOLCP_GLC_GLCAASE: Tolcapone 3-Beta-D-Glucuronide beta-glucuronidase | Water + Tolcapone 3-Beta-D-Glucuronide => D-glucuronate + Tolcapone | cytosol | - | 1005398.3.2230_56.peg or 1005398.3.2231_56.peg | -
TPNO_1GLC_4G_GLCAASE: Tempol 1-O-Glucuronide And 4-O-Glucoside beta-glucuronidase | Water + Tempol 1-O-Glucuronide And 4-O-Glucoside => D-glucuronate + proton + Tempol 4-O-Glucoside | cytosol | - | 1005398.3.2230_56.peg or 1005398.3.2231_56.peg | -
TPNO_4GLC_GLCAASE: Tempol 4-O-Glucuronide beta-glucuronidase | Water + Tempol 4-O-Glucuronide => D-glucuronate + proton + Tempol Hydroxylamine | cytosol | - | 1005398.3.2230_56.peg or 1005398.3.2231_56.peg | -
TSACMGLUC_GLCAASE: thiomethyl-sulphoxide-acetaminophen-glucuronide beta-glucuronidase | Water + thiomethyl-sulphoxide-acetaminophen-glucuronide => D-glucuronate + thiomethyl-sulphoxide-conjugate-acetaminophen | cytosol | - | 1005398.3.2230_56.peg or 1005398.3.2231_56.peg | -
ELTR_M3_GLCAASE: Eltrombopag M3 (Glucuronide Conjugate) beta-glucuronidase | 2 S-Adenosyl-L-homocysteine + Eltrombopag M3 (Glucuronide Conjugate) + 4 proton + 2 Nicotinamide adenine dinucleotide - reduced => 2 S-Adenosyl-L-methionine + D-glucuronate + 2 Nicotinamide adenine dinucleotide + Sb-611855 (Intermediate Of M3) | cytosol | - | 1005398.3.2230_56.peg or 1005398.3.2231_56.peg | -
GLC3MEACP_GLCAASE: glucuronide-conjugate of 3-methoxy-acetaminophen beta-glucuronidase | S-Adenosyl-L-methionine + glucuronide-conjugate of 3-methoxy-acetaminophen + Water => 3-methoxy-acetaminophen + S-Adenosyl-L-homocysteine + D-glucuronate + proton | cytosol | - | 1005398.3.2230_56.peg or 1005398.3.2231_56.peg | -